Valine, leucine and isoleucine biosynthesis in Nocardia brasiliensis ATCC 700358
Subsystem of Path2Models BMID000000142082, a genome-scale metabolic model of Nocardia brasiliensis ATCC 700358. It holds 24 reactions and 23 genes.
The model assigns no subsystems; reactions are grouped by the KEGG pathway of their KEGG reaction, so a group may be only a fragment of its pathway. Arrows are two-way because the pipeline did not curate directions.

reaction | equation | compartment | EC | gene rule | PMID
MNXR15483_i: R03898 | H2O + citraconate(2-) <=> D-erythro-3-methylmalate(2-) | intracellular | 4.2.1.35 | O3I_031700 or O3I_031705 | -
MNXR14719_i: (2R,3S)-3-methylmalate:NAD+ oxidoreductase | NADH(2-) + CO(2) + 2-oxobutanoate <=> D-erythro-3-methylmalate(2-) + NAD(+) | intracellular | 1.1.1.85, 1.1.1.n5 | O3I_010760 or O3I_012795 or O3I_031750 | -
MNXR3132_i: 3-Isopropylmalate:NAD+ oxidoreductase | H(+) + NADH(2-) + (2S)-2-isopropyl-3-oxosuccinate(2-) <=> NAD(+) + (2R,3S)-3-isopropylmalate(2-) | intracellular | 1.1.1.85 | O3I_010760 or O3I_012795 or O3I_031750 | -
MNXR3133_i: 3-Isopropylmalate hydro-lyase | (2R,3S)-3-isopropylmalate(2-) <=> 2-isopropylmaleate(2-) + H2O | intracellular | 4.2.1.33 | O3I_031700 or O3I_031705 | -
MNXR3134_i: 2-Isopropylmalate hydro-lyase | (2S)-2-isopropylmalate(2-) <=> 2-isopropylmaleate(2-) + H2O | intracellular | 4.2.1.33 | O3I_031700 or O3I_031705 | -
MNXR5732_i: L-leucine:NAD+ oxidoreductase (deaminating) | H(+) + NADH(2-) + NH4(+) + 4-methyl-2-oxopentanoate <=> L-leucine zwitterion + H2O + NAD(+) | intracellular | 1.4.1.9 | O3I_011340 | -
MNXR31792_i: L-Leucine:2-oxoglutarate aminotransferase | 4-methyl-2-oxopentanoate + L-glutamate <=> L-leucine zwitterion + 2-oxoglutarate | intracellular | 2.6.1.42, 2.6.1.6, 2.6.1.67 | O3I_011340 | -
MNXR32586_i: L-Valine:2-oxoglutarate aminotransferase | 3-methyl-2-oxobutanoate + L-glutamate <=> L-valine zwitterion + 2-oxoglutarate | intracellular | 2.6.1.42, 2.6.1.6 | O3I_011340 or O3I_020395 or O3I_040410 | -
MNXR31743_i: L-Isoleucine:2-oxoglutarate aminotransferase | 2-oxoglutarate + L-isoleucine zwitterion <=> (S)-3-methyl-2-oxovalerate + L-glutamate | intracellular | 2.6.1.42, 2.6.1.67 | O3I_011340 | -
MNXR1536_i: (R)-2,3-Dihydroxy-3-methylpentanoate hydro-lyase | H2O + (S)-3-methyl-2-oxovalerate <=> (2R,3R)-2,3-dihydroxy-3-methylpentanoate | intracellular | 4.2.1.9 | O3I_014440 or O3I_031925 | -
MNXR15892_i: (R)-2,3-Dihydroxy-3-methylpentanoate:NADP+ oxidoreductase (isomerizing) | H(+) + (R)-3-hydroxy-3-methyl-2-oxopentanoate + NADPH <=> (2R,3R)-2,3-dihydroxy-3-methylpentanoate + NADP(+) | intracellular | 1.1.1.86 | O3I_031905 | -
MNXR15675_i: (R)-2,3-Dihydroxy-3-methylbutanoate:NADP+ oxidoreductase (isomerizing) | H(+) + 3-hydroxy-3-methyl-2-oxobutanoate + NADPH <=> NADP(+) + 2,3-dihydroxy-3-methylbutanoate | intracellular | 1.1.1.86 | O3I_031905 | -
MNXR1535_i: 2,3-Dihydroxy-3-methylbutanoate hydro-lyase | 2,3-dihydroxy-3-methylbutanoate <=> H2O + 3-methyl-2-oxobutanoate | intracellular | 4.2.1.9 | O3I_014440 or O3I_031925 | -
MNXR3135_i: acetyl-CoA:3-methyl-2-oxobutanoate C-acetyltransferase (thioester-hydrolysing, carboxymethyl-forming) | H2O + acetyl-CoA(4-) + 3-methyl-2-oxobutanoate <=> H(+) + CoA + (2S)-2-isopropylmalate(2-) | intracellular | 2.3.3.13, 4.1.3.12 | O3I_001540 or O3I_010775 or O3I_017385 | -
MNXR5342_i: L-Valine:pyruvate aminotransferase | 3-methyl-2-oxobutanoate + L-alanine zwitterion <=> L-valine zwitterion + pyruvate | intracellular | 2.6.1.66 | O3I_020395 or O3I_040410 or O3I_011340 | -
MNXR385_i: pyruvate:2-oxobutanoate acetaldehydetransferase (decarboxylating) | H(+) + 2-oxobutanoate + pyruvate <=> (S)-2-hydroxy-2-ethyl-3-oxobutanoate + CO(2) | intracellular | 2.2.1.6, 4.1.3.18 | O3I_014275 or O3I_031910 or O3I_031915 or O3I_041035 | -
MNXR15893_i: (S)-2-Aceto-2-hydroxybutanoate:NADP+ oxidoreductase (isomerizing) | (S)-2-hydroxy-2-ethyl-3-oxobutanoate <=> (R)-3-hydroxy-3-methyl-2-oxopentanoate | intracellular | 1.1.1.86, 5.4.99.3 | O3I_031905 | -
MNXR392_i: pyruvate:pyruvate acetaldehydetransferase (decarboxylating) | H(+) + 2 pyruvate <=> CO(2) + 2-acetyllactate | intracellular | 2.2.1.6, 4.1.3.18 | O3I_014275 or O3I_031910 or O3I_031915 or O3I_041035 | -
MNXR6714_i: 2-Acetolactate methylmutase | 3-hydroxy-3-methyl-2-oxobutanoate <=> 2-acetyllactate | intracellular | 1.1.1.86, 5.4.99.3 | O3I_031905 | -
MNXR3962_i: R01652 | H(+) + (2S)-2-isopropyl-3-oxosuccinate(2-) <=> CO(2) + 4-methyl-2-oxopentanoate | intracellular | 1.1.1.85 | O3I_010760 or O3I_012795 or O3I_031750 | -
MNXR14818_i: L-Valine:NAD+ oxidoreductase(deaminating) | H(+) + NADH(2-) + NH4(+) + 3-methyl-2-oxobutanoate <=> L-valine zwitterion + H2O + NAD(+) | intracellular | 1.4.1.23, 1.4.1.9 | O3I_011340 or O3I_020395 or O3I_040410 | -
MNXR14982_i: L-Isoleucine:NAD+ oxidoreductase(deaminating) | H2O + L-isoleucine zwitterion + NAD(+) <=> H(+) + NADH(2-) + NH4(+) + (S)-3-methyl-2-oxovalerate | intracellular | 1.4.1.9 | O3I_011340 | -
MNXR5058_i: L-threonine ammonia-lyase (2-oxobutanoate-forming) | NH4(+) + 2-oxobutanoate <=> L-threonine zwitterion | intracellular | 4.3.1.19 | O3I_008555 or O3I_011990 or O3I_013590 or O3I_023620 or O3I_033900 | -
MNXR7636_i: (R)-2-Methylmalate hydro-lyase | H2O + citraconate(2-) <=> D-citramalate(2-) | intracellular | 4.2.1.35 | O3I_031700 or O3I_031705 | -

Genes: O3I_008555, O3I_011990, O3I_013590, O3I_023620, O3I_033900, O3I_011340, O3I_020395, O3I_040410, O3I_031700, O3I_031705, O3I_010760, O3I_012795, O3I_031750, O3I_031905, O3I_001540, O3I_010775, O3I_017385, O3I_014440, O3I_031925, O3I_014275, O3I_031910, O3I_031915, O3I_041035